Limosilactobacillus_ingluviei_MAG_02__testmultiplegenomes.RAST.fbamodel (TheMEMOLab/SalmonMicrobialGenomeAtlas_SMGA): Glycerolipid metabolism
Organism: Limosilactobacillus ingluviei
4 reactions and 7 genes.
The model file names no subsystems; reactions are grouped by the subsystem or pathway that their identifiers have in BiGG, VMH, KEGG or MetaCyc, so a group may be only a fragment of its pathway.

1. glycerol NAD plus 2 oxidoreductase, EC 1.1.1.6
   NAD + Glycerol <-> NADH + H+ + Glycerone  (cytosol_0)
   Genes: Limosilactobacillus_ingluviei_MAG_02__testmultiplegenomes.RAST.CDS.977

2. ATP:glycerol 3-phosphotransferase, EC 2.7.1.30
   ATP + Glycerol -> ADP + H+ + Glycerol-3-phosphate  (cytosol_0)
   Genes: Limosilactobacillus_ingluviei_MAG_02__testmultiplegenomes.RAST.CDS.20

3. Glycerol:NAD+ oxidoreductase, EC 1.1.1.-, 1.1.1.1, 1.1.1.21
   NAD + Glycerol <-> NADH + H+ + D-Glyceraldehyde  (cytosol_0)
   Genes: Limosilactobacillus_ingluviei_MAG_02__testmultiplegenomes.RAST.CDS.942 or Limosilactobacillus_ingluviei_MAG_02__testmultiplegenomes.RAST.CDS.870 or Limosilactobacillus_ingluviei_MAG_02__testmultiplegenomes.RAST.CDS.515

4. propane-1,3-diol:NAD+ 1-oxidoreductase, EC 1.1.1.202
   NAD + 1,3-Propanediol <-> NADH + H+ + 3-Hydroxypropanal  (cytosol_0)
   Genes: Limosilactobacillus_ingluviei_MAG_02__testmultiplegenomes.RAST.CDS.412 or Limosilactobacillus_ingluviei_MAG_02__testmultiplegenomes.RAST.CDS.359